One subsystem of AGORA2 Salmonella enterica subsp enterica serovar Hartford str 06 0676, a genome-scale metabolic model of Salmonella enterica subsp enterica serovar Hartford str 06 0676, version 2.01: 28 reactions and 60 genes.

1. alpha-D-mannosyl-3-phosphoglycerate phosphohydrolase
   2-(alpha-D-Mannosyl)-3-phosphoglycerate + H2O ⇌ H+ + 2(alpha-D-Mannosyl)-D-glycerate + phosphate  (cytosol)
   Genes: WP_001748281.1

2. ATP:erythritol 4-phosphotransferase
   ATP + Erythritol ⇌ ADP + D-Erythritol 4-phosphate  (cytosol)
   Genes: WP_000136813.1 or B387_RS0117680

3. Fructose-2, 6-Bisphosphate 2-Phosphatase, EC 3.1.3.46
   beta-D-fructofuranose 2,6-bisphosphate(4-) + H2O → D-Fructose 6-phosphate + phosphate  (cytosol)
   Genes: B387_RS0105595 or B387_RS0117585 or B387_RS0115885 or WP_001536490.1 or B387_RS0104230

4. ADP:D-fructose-6-phosphate 1-phosphotransferase
   ADP + D-Fructose 6-phosphate ⇌ AMP + D-Fructose 1,6-bisphosphate + H+  (cytosol)
   Genes: B387_RS0116665 or WP_001520529.1 or WP_000350272.1 or B387_RS0122965 or WP_000844728.1

5. mannitol-1-phosphate 5-dehydrogenase, EC 1.1.1.17
   D-Mannitol 1-phosphate + NAD+ ⇌ D-Fructose 6-phosphate + H+ + NADH  (cytosol)
   Genes: (WP_000645387.1 or B387_RS0116155) or (B387_RS0116155 or WP_000645387.1)

6. Mannose-6-Phosphate Isomerase, EC 5.3.1.8
   D-Mannose 6-phosphate ⇌ D-Fructose 6-phosphate  (cytosol)
   Genes: B387_RS0111685 or WP_001170622.1 or B387_RS0111745 or B387_RS0117755 or B387_RS0100490

7. sorbitol-6-phosphate dehydrogenase, EC 1.1.1.140
   NAD+ + D-Sorbitol 6-phosphate ⇌ D-Fructose 6-phosphate + H+ + NADH  (cytosol)
   Genes: B387_RS0113725 or B387_RS0113725

8. L-fucose isomerase, EC 5.3.1.25
   L-fucose ⇌ L-fuculose  (cytosol)
   Genes: B387_RS0110065 or WP_000724126.1

9. L-fuculokinase, EC 2.7.1.51
   ATP + L-fuculose → ADP + L-Fuculose 1-phosphate + H+  (cytosol)
   Genes: B387_RS0110070 or WP_000806780.1

10. L-fuculose 1-phosphate aldolase, EC 4.1.2.17
   L-Fuculose 1-phosphate ⇌ Dihydroxyacetone phosphate + (S)-lactaldehyde  (cytosol)
   Genes: B387_RS0110055 or B387_RS0115025

11. D-Fructose 1-Phosphate D-Glyceraldehyde-3-Phosphate-Lyase, EC 4.1.2.13
   D-Fructose 1-phosphate ⇌ Dihydroxyacetone phosphate + D-Glyceraldehyde  (cytosol)
   Genes: B387_RS0110550

12. Rhamnulose-1-phosphate aldolase, EC 4.1.2.19
   L-Rhamnulose 1-phosphate ⇌ Dihydroxyacetone phosphate + (S)-lactaldehyde  (cytosol)
   Genes: WP_001179685.1 or B387_RS0117895

13. Triokinase, EC 2.7.1.28
   ATP + D-Glyceraldehyde → ADP + Glyceraldehyde 3-phosphate + H+  (cytosol)
   Genes: B387_RS0105750 or WP_000706485.1 or WP_000706331.1 or B387_RS0107185 or B387_RS0109980 or WP_000706375.1

14. Fucokinase, EC 2.7.1.52
   ATP + L-fucose → ADP + L-Fucose 1-phosphate + H+  (cytosol)
   Genes: WP_001520582.1 or WP_000091249.1 or B387_RS0112320

15. Mannose-1-Phosphate Guanylyltransferase (GDP), EC 2.7.7.22
   GDP + H+ + D-Mannose 1-phosphate → GDP-alpha-D-mannose(2-) + phosphate  (cytosol)
   Genes: (B387_RS0111745 or B387_RS0111685) or (B387_RS0111745 or B387_RS0111685)

16. GDP-D-Mannose Dehydratase, EC 4.2.1.47
   GDP-alpha-D-mannose(2-) → GDP-4-dehydro-6-deoxy-alpha-D-mannose(2-) + H2O  (cytosol)
   Genes: WP_000048160.1 or B387_RS0111765

17. GDP-L-Fucose Synthase, EC 1.1.1.271
   GDP-4-dehydro-6-deoxy-alpha-D-mannose(2-) + H+ + NADPH → GDP-L-fucose(2-) + NADP+  (cytosol)
   Genes: B387_RS0111760

18. Alpha-galactosidase (EC 3.2.1.22)
   H2O + mannotriose (beta-1,4) ⇌ D-Galactose + Melibiose  (cytosol)
   Genes: B387_RS0103330

19. mannitol:NAD+ 1-oxidoreductase
   D-Mannitol + NAD+ ⇌ H+ + D-Mannose + NADH  (cytosol)
   Genes: WP_000965540.1

20. Hexokinase (D-Mannose:ATP), EC 2.7.1.1, 2.7.1.7
   ATP + D-Mannose → ADP + H+ + D-Mannose 6-phosphate  (cytosol)

21. Phosphomannomutase, EC 5.4.2.8
   D-Mannose 1-phosphate ⇌ D-Mannose 6-phosphate  (cytosol)
   Genes: B387_RS0111680 or B387_RS0111740

22. L-rhamnose isomerase, EC 5.3.1.14
   L-Rhamnose ⇌ L-Rhamnulose  (cytosol)
   Genes: (B387_RS0117890 or WP_000211464.1) or (WP_000211464.1 or B387_RS0117890)

23. rhamnulokinase, EC 2.7.1.5
   ATP + L-Rhamnulose → ADP + H+ + L-Rhamnulose 1-phosphate  (cytosol)
   Genes: B387_RS0117885 or WP_000143969.1

24. D-Sorbitol Dehydrogenase (D-Fructose Producing), EC 1.1.1.14, 1.1.1.15
   NAD+ + D-glucitol → D-Fructose + H+ + NADH  (cytosol)

25. Hexokinase (D-Fructose:ATP), EC 2.7.1.1, 2.7.1.4
   ATP + D-Fructose → ADP + D-Fructose 6-phosphate + H+  (cytosol)
   Genes: WP_001219280.1 or B387_RS0117780

26. Ketohexokinase, EC 2.7.1.3
   ATP + D-Fructose → ADP + D-Fructose 1-phosphate + H+  (cytosol)
   Genes: B387_RS0122665

27. xylose isomerase, EC 5.3.1.5
   D-glucose ⇌ D-Fructose  (cytosol)
   Genes: (WP_001149561.1 or B387_RS0116025) or (B387_RS0102910 or WP_000790025.1)

28. salicylaldehyde:NAD+ oxidoreductase
   H2O + NAD+ + Salicylaldehyde ⇌ 2 H+ + NADH + Salicylic acid, o-Hydroxybenzoic acid  (cytosol)
   Genes: WP_000799940.1 or B387_RS0107915 or WP_001289140.1

Genes: B387_RS0116665, WP_001520529.1, WP_000350272.1, B387_RS0122965, WP_000844728.1, WP_001748281.1, WP_000136813.1, B387_RS0117680, B387_RS0110550, B387_RS0105595, B387_RS0117585, B387_RS0115885, WP_001536490.1, B387_RS0104230, B387_RS0110065, WP_000724126.1, B387_RS0110070, WP_000806780.1, B387_RS0110055, B387_RS0115025, WP_001520582.1, WP_000091249.1, B387_RS0112320, B387_RS0111760, WP_000048160.1, B387_RS0111765, WP_001219280.1, B387_RS0117780, B387_RS0122665, WP_000645387.1, B387_RS0116155, B387_RS0111745, B387_RS0111685, WP_001170622.1, B387_RS0117755, B387_RS0100490, B387_RS0103330, WP_000965540.1, B387_RS0111680, B387_RS0111740, B387_RS0117890, WP_000211464.1, B387_RS0117885, WP_000143969.1, WP_001179685.1, B387_RS0117895, B387_RS0113725, WP_000799940.1, B387_RS0107915, WP_001289140.1, B387_RS0105750, WP_000706485.1, WP_000706331.1, B387_RS0107185, B387_RS0109980, WP_000706375.1, WP_001149561.1, B387_RS0116025, B387_RS0102910, WP_000790025.1

Subsystem: Fructose and mannose metabolism